One subsystem of Yersinia_pestis_Pestoides_F_SEED_model (yw595/SEED), a genome-scale metabolic model of Yersinia pestis Pestoides F: 3 reactions and 103 genes.

1. Protein biosynthesis
   → Protein biosynthesis  (cytosol)
   Genes: peg.782 and peg.2697 and peg.306 and peg.307 and peg.3772 and peg.3773 and peg.3718 and peg.2296 and peg.263 and peg.2638 and peg.1733 and peg.597 and peg.3514 and peg.3515 and peg.3517 and peg.917 and peg.1714 and peg.1178 and peg.342 and peg.3856 and peg.1899 and peg.2328 and peg.1707 and peg.3109 and peg.3111 and peg.1531 and peg.311 and peg.312 and peg.313 and peg.314 and peg.315 and peg.316 and peg.317 and peg.318 and peg.319 and peg.320 and peg.321 and peg.322 and peg.323 and peg.324 and peg.3860 and peg.325 and peg.326 and peg.327 and peg.328 and peg.329 and peg.330 and peg.332 and peg.333 and peg.334 and peg.335 and peg.337 and peg.205 and peg.206 and peg.861 and peg.863 and peg.864 and peg.865 and peg.866 and peg.3673 and peg.3674 and peg.3675 and peg.3016 and peg.2243 and peg.2123 and peg.3201 and peg.505 and peg.506 and peg.3474 and peg.3027 and peg.1186 and peg.3024 and peg.3492 and peg.3493

2. DNA replication
   → DNA replication  (cytosol)
   Genes: (peg.186 and peg.126 and peg.183 and peg.184 and peg.3720 and peg.2640 and peg.1048 and peg.3396 and peg.623 and peg.1889 and peg.2744 and peg.2127 and peg.2484 and peg.596 and peg.3575 and peg.620) or (peg.186 and peg.1717 and peg.183 and peg.184 and peg.3720 and peg.2640 and peg.1048 and peg.3396 and peg.623 and peg.1889 and peg.2744 and peg.2127 and peg.2484 and peg.596 and peg.3575 and peg.620) or (peg.186 and peg.126 and peg.2200 and peg.184 and peg.3720 and peg.2640 and peg.1048 and peg.3396 and peg.623 and peg.1889 and peg.2744 and peg.2127 and peg.2484 and peg.596 and peg.3575 and peg.620) or (peg.186 and peg.1717 and peg.2200 and peg.184 and peg.3720 and peg.2640 and peg.1048 and peg.3396 and peg.623 and peg.1889 and peg.2744 and peg.2127 and peg.2484 and peg.596 and peg.3575 and peg.620)

3. RNA transcription
   → RNA transcription  (cytosol)
   Genes: peg.595 and peg.3671 and peg.3672 and peg.1863 and peg.3026 and peg.1617 and peg.3478 and peg.604 and peg.3855 and peg.336 and peg.3753

Genes: peg.782, peg.2697, peg.306, peg.307, peg.3772, peg.3773, peg.3718, peg.2296, peg.263, peg.2638, peg.1733, peg.597, peg.3514, peg.3515, peg.3517, peg.917, peg.1714, peg.1178, peg.342, peg.3856, peg.1899, peg.2328, peg.1707, peg.3109, peg.3111, peg.1531, peg.311, peg.312, peg.313, peg.314, peg.315, peg.316, peg.317, peg.318, peg.319, peg.320, peg.321, peg.322, peg.323, peg.324, peg.3860, peg.325, peg.326, peg.327, peg.328, peg.329, peg.330, peg.332, peg.333, peg.334, peg.335, peg.337, peg.205, peg.206, peg.861, peg.863, peg.864, peg.865, peg.866, peg.3673, peg.3674, peg.3675, peg.3016, peg.2243, peg.2123, peg.3201, peg.505, peg.506, peg.3474, peg.3027, peg.1186, peg.3024, peg.3492, peg.3493, peg.186, peg.126, peg.183, peg.184, peg.3720, peg.2640, peg.1048, peg.3396, peg.623, peg.1889, peg.2744, peg.2127, peg.2484, peg.596, peg.3575, peg.620, peg.1717, peg.2200, peg.595, peg.3671, peg.3672, peg.1863, peg.3026, peg.1617, peg.3478, peg.604, peg.3855, peg.336, peg.3753

Subsystem: Macromolecule biosynthesis